One subsystem of SRR9220429.asm1 (Gibbons-Lab/2021_microbiome_course_data), a genome-scale metabolic model of an organism or community that the file does not name: 20 reactions and 21 genes.
The model file names no subsystems; reactions are grouped by the subsystem or pathway that their identifiers have in BiGG, VMH, KEGG or MetaCyc, so a group may be only a fragment of its pathway.

1. Tetrahydrodipicolinate acetyltransferase, EC 2.3.1.-, 2.3.1.89
   Acetyl-CoA + H2O + 2,3,4,5-Tetrahydrodipicolinate ⇌ N Acetyl L 2 amino 6 oxopimelate + Coenzyme A  (cytosol)
   Genes: k141_2635_71

2. Acetyl L L diaminopimelate aminotransferase
   N Acetyl L 2 amino 6 oxopimelate + L-Glutamate → N6 Acetyl LL 2 6 diaminopimelate + 2-Oxoglutarate  (cytosol)
   Genes: k141_1904_1

3. N6 acetyl LL 2 6 diaminoheptanedioate amidohydrolase
   N6 Acetyl LL 2 6 diaminopimelate + H2O ⇌ LL-2,6-Diaminoheptanedioate + Acetate  (cytosol)
   Genes: k141_1610_11

4. Histidinol phosphate transaminase, EC 2.6.1.9
   L-Glutamate + 3-(Imidazol-4-yl)-2-oxopropyl phosphate ⇌ 2-Oxoglutarate + L-Histidinol phosphate  (cytosol)
   Genes: k141_403_121

5. Ornithine transaminase, EC 2.6.1.13
   2-Oxoglutarate + L Ornithine → L-Glutamate 5-semialdehyde + L-Glutamate  (cytosol)
   Genes: k141_2594_105

6. Gamma glutamyltransferase, EC 3.4.19.13
   Reduced glutathione + H2O ⇌ Cys Gly + L-Glutamate  (extracellular space)
   Genes: k141_2763_136

7. 3 hydroxyisobutyrate dehydrogenase
   3-Hydroxy-2-methylpropanoate + Nicotinamide adenine dinucleotide → 2-Methyl-3-oxopropanoate + H+ + Nicotinamide adenine dinucleotide - reduced  (cytosol)
   Genes: k141_2008_29 or k141_2171_13

8. Imidazole glycerol 3 phosphate synthase, EC 2.4.2.-, 4.1.3.-
   L-Glutamine + 5-[(5-phospho-1-deoxyribulos-1-ylamino)methylideneamino]-1-(5-phosphoribosyl)imidazole-4-carboxamide → 5-Amino-1-(5-Phospho-D-ribosyl)imidazole-4-carboxamide + D-erythro-1-(Imidazol-4-yl)glycerol 3-phosphate + L-Glutamate + H+  (cytosol)
   Genes: k141_403_125 or (k141_403_123 and k141_403_125)

9. Imidazoleglycerol phosphate dehydratase, EC 4.2.1.19
   D-erythro-1-(Imidazol-4-yl)glycerol 3-phosphate → H2O + 3-(Imidazol-4-yl)-2-oxopropyl phosphate  (cytosol)
   Genes: k141_391_1 or k141_403_122

10. Imidazolonepropionase, EC 3.5.2.7
   4-Imidazolone-5-propanoate + H2O → N-Formimidoyl-L-glutamate  (cytosol)
   Genes: k141_2171_11

11. L methionine S oxide reductase  trdrd, EC 1.8.4.13, 1.8.4.14
   L Methionine S oxide + Reduced thioredoxin → H2O + L-Methionine + Oxidized thioredoxin  (cytosol)
   Genes: k141_1362_83

12. L methionine R oxide  H2O2
   Hydrogen peroxide + L-Methionine → H2O + L methionine R oxide  (cytosol)
   Genes: k141_2428_122

13. L methionine R oxide reductase  trdrd
   L methionine R oxide + Reduced thioredoxin → H2O + L-Methionine + Oxidized thioredoxin  (cytosol)
   Genes: k141_2428_122

14. Methylmalonate semialdehyde dehydrogenase  acylating
   Coenzyme A + S Methylmalonate semialdehyde + Nicotinamide adenine dinucleotide → CO2 + Nicotinamide adenine dinucleotide - reduced + Propanoyl-CoA  (cytosol)
   Genes: k141_2007_149

15. Ornithine carbamoyltransferase, EC 2.1.3.3
   Carbamoyl phosphate + L Ornithine ⇌ L-Citrulline + H+ + Phosphate  (cytosol)
   Genes: k141_1362_109 or k141_1362_115

16. Phosphoribosyl AMP cyclohydrolase, EC 3.5.4.19
   H2O + 1-(5-Phosphoribosyl)-AMP → 1-(5-Phosphoribosyl)-5-[(5-phosphoribosylamino)methylideneamino]imidazole-4-carboxamide  (cytosol)
   Genes: k141_403_126

17. Sulfinoalanine decarboxylase, EC 4.1.1.15, 4.1.1.29
   L-Cysteate + H+ → CO2 + Taurine  (cytosol)

18. O succinylhomoserine lyase  methanethiol, EC 4.2.99.9
   Methanethiol + O-Succinyl-L-homoserine → H+ + L-Methionine + Succinate  (cytosol)
   Genes: k141_122_30

19. Tryptophanase  L cysteine, EC 4.4.1.1, 4.4.1.28, 4.4.1.8
   L-Cysteine + H2O → Hydrogen sulfide + Ammonium + Pyruvate  (cytosol)
   Genes: k141_122_30

20. 2 keto 4 methylthiobutyrate transamination
   2-keto-4-methylthiobutyrate + L-Aspartate → L-Methionine + Oxaloacetate  (cytosol)
   Genes: k141_2007_90

Genes: k141_1610_11, k141_2635_71, k141_1904_1, k141_2763_136, k141_2008_29, k141_2171_13, k141_403_121, k141_403_125, k141_403_123, k141_391_1, k141_403_122, k141_2171_11, k141_2428_122, k141_1362_83, k141_2007_149, k141_1362_109, k141_1362_115, k141_2594_105, k141_403_126, k141_122_30, k141_2007_90

Subsystem: Amino acids and related molecules